548479.6 (emmamglass/ProbioticsAndWomensHealth): Folate biosynthesis
Organism: Mobiluncus curtisii ATCC 43063
10 reactions and 8 genes.
The model file names no subsystems; reactions are grouped by the subsystem or pathway that their identifiers have in BiGG, VMH, KEGG or MetaCyc, so a group may be only a fragment of its pathway.
Gene identifiers with a prefix, such as aey:CDG81_02605, appear to be sequence matches in KEGG and can belong to other species.

- H2O + GTP → 8-amino-2,12,12-trihydroxy-4,4a,5a,6,9,10,11,11a,12,12a-decahydro-[1,3,2]dioxaphosphinino[4',5':5,6]pyrano[3,2-g]pteridine 2-oxide + PPi + H+ in the cytosol. Molybdenum Cofactor Biosynthesis Protein 1 (EC 4.1.99.18), encoded by aey:CDG81_02605 or mcu:HMPREF0573_11463.
- Dihydroneopterin ⇌ Glycolaldehyde + 6-hydroxymethyl dihydropterin in the cytosol. Dihydroneopterin Aldolase (EC 4.1.2.25), encoded by mcu:HMPREF0573_10365 or xya:ET471_03330.
- 6-hydroxymethyl dihydropterin + ATP ⇌ 2-Amino-4-hydroxy-6-hydroxymethyl-7-8-dihydropteridinediphosphate + AMP + 2 H+ in the cytosol. 2-amino-4-hydroxy-6-hydroxymethyldihydropteridine diphosphokinase (EC 2.7.6.3), encoded by mcu:HMPREF0573_10365 or xya:ET471_03330.
- ABEE + 2-Amino-4-hydroxy-6-hydroxymethyl-7-8-dihydropteridinediphosphate → PPi + Dihydropteroate in the cytosol. (2-amino-4-hydroxy-7,8-dihydropteridin-6-yl)methyl-diphosphate:4-aminobenzoate 2-amino-4-hydroxydihydropteridine-6-methenyltransferase (EC 2.5.1.15), encoded by mcu:HMPREF0573_10366.
- L-Glutamate + Dihydropteroate + ATP → Dihydrofolate + ADP + Phosphate + H+ in the cytosol. 7,8-dihydrofolate synthetase (EC 6.3.2.12, 6.3.2.17), encoded by mcu:HMPREF0573_10184.
- ABEE + 6-hydroxymethyl dihydropterin ⇌ H2O + Dihydropteroate in the cytosol. 2-Amino-4-hydroxy-6-hydroxymethyl-7,8-dihydropteridine:4- (EC 2.5.1.15), encoded by mcu:HMPREF0573_10366.
- H2O + GTP → Formamidopyrimidine nucleoside triphosphate + H+ in the cytosol. Gtp 8,9-Hydrolase (EC 3.5.4.16), encoded by mcu:HMPREF0573_10367 or lhf:JCM16775_0489.
- H2O + Formamidopyrimidine nucleoside triphosphate ⇌ 2,5-Diaminopyrimidine nucleoside triphosphate + Formate + H+ in the cytosol. Formamidopyrimidine Nucleoside Triphosphate Amidohydrolase (EC 3.5.4.16), encoded by mcu:HMPREF0573_10367 or lhf:JCM16775_0489.
- 2,5-Diaminopyrimidine nucleoside triphosphate ⇌ 2,5-Diamino-6-(5'-triphosphoryl-3',4'-trihydroxy-2'-oxopentyl)- amino-4-oxopyrimidine in the cytosol. 2,5-Diaminopyrimidine Nucleoside Triphosphate Mutase (EC 3.5.4.16), encoded by mcu:HMPREF0573_10367 or lhf:JCM16775_0489.
- 2,5-Diamino-6-(5'-triphosphoryl-3',4'-trihydroxy-2'-oxopentyl)- amino-4-oxopyrimidine → 7,8-Dihydroneopterin 3'-triphosphate + H2O in the cytosol. 2-Amino-4-Hydroxy-6-(Erythro-1,2,3-Trihydroxypropyl) Dihydropteridine Triphosphate Hydrolase (EC 3.5.4.16), encoded by mcu:HMPREF0573_10367 or lhf:JCM16775_0489.

Genes: mcu:HMPREF0573_10184, aey:CDG81_02605, mcu:HMPREF0573_11463, mcu:HMPREF0573_10365, xya:ET471_03330, mcu:HMPREF0573_10366, mcu:HMPREF0573_10367, lhf:JCM16775_0489